One subsystem of 1314.999 (emmamglass/PATHGENN), a genome-scale metabolic model of Streptococcus pyogenes: 14 reactions and 18 genes.
The model file names no subsystems; reactions are grouped by the subsystem or pathway that their identifiers have in BiGG, VMH, KEGG or MetaCyc, so a group may be only a fragment of its pathway.
Identifiers like vow:A9237_17550 are KEGG genes, often of other species, which seem to stand in for this genome's matching genes.

- Pretyrosine + H+ => L-Phenylalanine + H2O + CO2 in the cytosol. L-Arogenate hydro-lyase (decarboxylating) (EC 4.2.1.51, 4.2.1.91), encoded by vow:A9237_17550 or pge:LG71_10090 or mpri:MP3633_1170 or ipo:Ilyop_1568 or amim:MIM_c06300.
- Shikimate + NADP <=> 3-Dehydroshikimate + NADPH + H+ in the cytosol. Shikimate 5-Dehydrogenase (EC 1.1.1.25, 1.1.1.282), encoded by spy:SPy_1584 or spy:SPy_0534.
- 5-Dehydroquinate <=> H2O + 3-Dehydroshikimate in the cytosol. 3-DEHYDROQUINATE-DEHYDRATASE-RXN (EC 4.2.1.10), encoded by spy:SPy_0809.
- D-Erythrose4-phosphate + H2O + Phosphoenolpyruvate => DAHP + Phosphate in the cytosol. Dahpsyn-Rxn.N (EC 2.5.1.54, 4.1.2.15), encoded by spf:SpyM50558.
- DAHP => Phosphate + 5-Dehydroquinate in the cytosol. 3-Dehydroquinate-Synthase-Rxn.D (EC 4.2.3.4), encoded by spj:MGAS2096_Spy1317.
- Oxaloacetate + Pretyrosine <=> L-Aspartate + Prephenate in the cytosol. L-arogenate:2-oxoglutarate aminotransferase (EC 2.6.1.57, 2.6.1.78), encoded by mdv:C5Q96_00430.
- Prephenate + H+ => Phenylpyruvate + H2O + CO2 in the cytosol. Prephenate Dehydratase (EC 4.2.1.51, 4.2.1.91), encoded by vow:A9237_17550 or pge:LG71_10090 or mpri:MP3633_1170 or ipo:Ilyop_1568 or amim:MIM_c06300.
- ATP + Shikimate <=> ADP + H+ + 3-phosphoshikimate in the cytosol. ATP:shikimate 3-phosphotransferase (EC 2.7.1.71), encoded by sph:MGAS10270_Spy1157.
- 3-phosphoshikimate + Phosphoenolpyruvate => Phosphate + 5-O--1-Carboxyvinyl-3-phosphoshikimate in the cytosol. 3-Phosphoshikimate 1-Carboxyvinyltransferase (EC 2.5.1.19), encoded by spb:M28_Spy1093.
- 5-O--1-Carboxyvinyl-3-phosphoshikimate => Chorismate + Phosphate in the cytosol. Chorismate Synthase (EC 4.2.3.5), encoded by spi:MGAS10750_Spy0712.
- L-Glutamine + Chorismate => Pyruvate + L-Glutamate + H+ + Anthranilate in the cytosol. ANS (EC 4.1.3.27), encoded by spm:spyM18_2057 or sen:SACE_5354.
- Anthranilate + PRPP => N-5-phosphoribosyl-anthranilate + PPi + H+ in the cytosol. ANPRT (EC 2.4.2.18), encoded by daa:AKL17_1428.
- NH3 + Chorismate => H2O + Pyruvate + H+ + Anthranilate in the cytosol. Chorismate Pyruvate-Lyase (Amino-Accepting; Anthranilate-Forming) (EC 4.1.3.27), encoded by spm:spyM18_2057 or sen:SACE_5354.
- Chorismate => Prephenate in the cytosol. Chorismate Mutase (EC 5.4.99.5), encoded by spf:SpyM51255.

Subsystem: Phenylalanine, tyrosine and tryptophan biosynthesis